One subsystem of NT5046 (franciscozorrilla/melanie_screen_GEMs), a genome-scale metabolic model of an organism or community that the file does not name: 14 reactions and 12 genes.
The model file names no subsystems; reactions are grouped by the subsystem or pathway that their identifiers have in BiGG, VMH, KEGG or MetaCyc, so a group may be only a fragment of its pathway.

1. Alanyl aminopeptidase (cys-gly), EC 3.4.13.18
   Cys-Gly + H2O => L-Cysteine + Glycine  (cytosol)
   Genes: NZ_CP027002_1_2047 or NZ_CP027002_1_577 or NZ_CP027002_1_950

2. Cysteine synthase  Thiosulfate, EC 2.5.1.47, 2.5.1.49, 4.2.99.8
   O-Acetyl-L-serine + Reduced thioredoxin + Thiosulfate <=> Acetate + L-Cysteine + H+ + Sulfite + Oxidized thioredoxin  (cytosol)
   Genes: NZ_CP027002_1_194

3. Cysteine desulfurase
   L-Cysteine => L-Alanine + Sulfur  (cytosol)
   Genes: NZ_CP027002_1_3046

4. Cysteine transaminase, EC 2.6.1.3
   2-Oxoglutarate + L-Cysteine <=> L-Glutamate + Mercaptopyruvate  (cytosol)
   Genes: NZ_CP027002_1_241

5. Sulfite reductase  NADPH2, EC 1.8.1.2
   5 H+ + 3 NADPH + Sulfite => 3 H2O + Hydrogen sulfide + 3 NADP+  (cytosol)

6. Cysteine synthase, EC 2.5.1.65
   O-Acetyl-L-serine + Hydrogen sulfide => Acetate + L-Cysteine + H+  (cytosol)
   Genes: NZ_CP027002_1_194 or NZ_CP027002_1_2419

7. Cysteine synthase, EC 2.5.1.47, 2.5.1.65
   O-Acetyl-L-serine + Hydrogen sulfide => Acetate + L-Cysteine  (cytosol)
   Genes: NZ_CP027002_1_194

8. Sulfate adenyltransferase, EC 2.7.7.4
   ATP + GTP + H2O + Sulfate => Adenosine 5'-phosphosulfate + GDP + Phosphate + Diphosphate  (cytosol)
   Genes: NZ_CP027002_1_1760

9. Adenylyl-sulfate kinase, EC 2.7.1.25
   Adenosine 5'-phosphosulfate + ATP => ADP + H+ + 3'-Phosphoadenylyl sulfate  (cytosol)
   Genes: NZ_CP027002_1_2385

10. Phosphoadenylyl-sulfate reductase (thioredoxin), EC 1.8.4.8
   3'-Phosphoadenylyl sulfate + Reduced thioredoxin => 2 H+ + Adenosine 3',5'-bisphosphate + Sulfite + Oxidized thioredoxin  (cytosol)
   Genes: NZ_CP027002_1_1511

11. 3',5'-bisphosphate nucleotidase, EC 3.1.3.7
   H2O + Adenosine 3',5'-bisphosphate => AMP + Phosphate  (cytosol)

12. Serine O-acetyltransferase, EC 2.3.1.30
   Acetyl-CoA + L-Serine <=> O-Acetyl-L-serine + CoA  (cytosol)
   Genes: NZ_CP027002_1_210

13. O-acetyl-L-serine sulfhydrylase, EC 2.5.1.47
   O-Acetyl-L-serine + Thiosulfate => Acetate + S-Sulfo-L-cysteine  (cytosol)
   Genes: NZ_CP027002_1_172 or NZ_CP027002_1_194

14. S-sulfo-L-cysteine sulfite lyase
   2 Reduced glutathione + S-Sulfo-L-cysteine => L-Cysteine + Oxidized glutathione + H+ + Sulfite  (cytosol)

Genes: NZ_CP027002_1_2385, NZ_CP027002_1_194, NZ_CP027002_1_2047, NZ_CP027002_1_577, NZ_CP027002_1_950, NZ_CP027002_1_3046, NZ_CP027002_1_2419, NZ_CP027002_1_241, NZ_CP027002_1_1511, NZ_CP027002_1_1760, NZ_CP027002_1_210, NZ_CP027002_1_172

Subsystem: Cysteine Metabolism